A KEGG organism pathway
Organism: Pseudoalteromonas sp. Bsw20308 (Prokaryotes > Bacteria > other Gammaproteobacteria > Pseudoalteromonas)
Derived from the reference map by orthology, which does not show that the pathway is active here.

[Reactions]
- Palmitoyl-CoA => Hexadecanoic acid. Palmitoyl-CoA + H2O <=> CoA + Hexadecanoic acid (R01274, EC 3.1.2.2, 3.1.2.20, 3.1.2.-). Catalysed by acyl-CoA thioesterase I: D172_006620; acyl-CoA thioesterase II: D172_001025.
- Stearoyl-CoA => Oleoyl-CoA. Stearoyl-CoA + 2 Ferrocytochrome b5 + Oxygen + 2 H+ <=> Oleoyl-CoA + 2 Ferricytochrome b5 + 2 H2O (R02222, EC 1.14.19.1). Catalysed by stearoyl-CoA desaturase (Delta-9 desaturase): D172_016715.
- Links Stearoyl-CoA and Oleoyl-CoA. Stearoyl-CoA + NADPH + H+ + Oxygen <=> Oleoyl-CoA + NADP+ + 2 H2O (R12048, EC 1.14.19.-). Catalysed by NADPH-dependent stearoyl-CoA 9-desaturase: D172_010295; stearoyl-CoA 9-desaturase NADPH oxidoreductase: D172_010300.
- Palmitoyl-CoA => Palmitoleoyl-CoA. Palmitoyl-CoA + 2 Ferrocytochrome b5 + Oxygen + 2 H+ <=> Palmitoleoyl-CoA + 2 Ferricytochrome b5 + 2 H2O (R12173, EC 1.14.19.1). Catalysed by stearoyl-CoA desaturase (Delta-9 desaturase): D172_016715.

This pathway is Biosynthesis of unsaturated fatty acids - Pseudoalteromonas sp. Bsw20308.
KEGG pathway pbw01040
Class: Metabolism > Lipid metabolism
